Pathway: Naphthalene degradation - Streptococcus pyogenes MGAS15252 (serotype M59)
KEGG pathway stg00626
Organism: Streptococcus pyogenes MGAS15252 (serotype M59) (Prokaryotes > Bacteria > Bacilli > Streptococcus)
Derived from the reference map by orthology, which does not show that the pathway is active here.
Class: Metabolism > Xenobiotics biodegradation and metabolism

Reactions
- 1-Hydroxymethylnaphthalene => 1-Naphthaldehyde. 1-Hydroxymethylnaphthalene + NAD+ <=> 1-Naphthaldehyde + NADH + H+ (R06917, EC 1.1.1.1). Catalysed by acetaldehyde dehydrogenase / alcohol dehydrogenase: adhE (MGAS15252_0060); alcohol dehydrogenase, propanol-preferring: adhP (MGAS15252_0061).
- (2-Naphthyl)methanol => 2-Naphthaldehyde. (2-Naphthyl)methanol + NAD+ <=> 2-Naphthaldehyde + NADH + H+ (R06927, EC 1.1.1.1). Catalysed by acetaldehyde dehydrogenase / alcohol dehydrogenase: adhE; alcohol dehydrogenase, propanol-preferring: adhP.
